One subsystem of iEcun (maureencarey/paradigm), a genome-scale metabolic model of an organism or community that the file does not name: 44 reactions and 5 genes.
The model file names no subsystems; reactions are grouped by the subsystem or pathway that their identifiers have in BiGG, VMH, KEGG or MetaCyc, so a group may be only a fragment of its pathway.

- Adenosine + ATP → ADP + AMP + H+ in the cytoplasm. Adenosine kinase (EC 2.7.1.74, 2.7.1.20), no gene assigned.
- ATP + Deoxyuridine → ADP + DUMP + H+ in the cytoplasm. Deoxyuridine kinase (ATP:Deoxyuridine) (EC 2.7.1.145, 2.7.1.21), no gene assigned.
- ATP + DUMP → ADP + DUDP in the cytoplasm. Uridylate kinase (dUMP) (EC 2.7.4.13, 2.7.4.9, 2.7.4.4), no gene assigned.
- ATP + DUDP → ADP + DUTP in the cytoplasm. Nucleoside-diphosphate kinase (ATP:dUDP) (EC 2.7.4.6), no gene assigned.
- DUTP + H2O → DUMP + H+ + Diphosphate in the cytoplasm. DUTP diphosphatase (EC 3.6.1.-, 3.6.1.9, 3.6.1.23), no gene assigned.
- DUMP + 5,10-Methylenetetrahydrofolate → 7,8-Dihydrofolate + DTMP in the cytoplasm. Thymidylate synthase (EC 2.1.1.45), no gene assigned.
- ATP + DTMP → ADP + DTDP in the cytoplasm. DTMP kinase (EC 2.7.4.13, 2.7.4.9, 2.7.4.12), no gene assigned.
- ATP + DTDP → ADP + DTTP in the cytoplasm. Nucleoside-diphosphate kinase (ATP:dTDP) (EC 2.7.4.6), no gene assigned.
- DTTP + H2O → DTMP + H+ + Diphosphate in the cytoplasm. Nucleoside triphosphate pyrophosphorylase (dttp) (EC 3.6.1.19, 3.6.1.9), encoded by AEWR_041130 or AEWR_050850.
- ADP + Glutaredoxin (reduced) → DADP + Glutaredoxin (oxidized) + H2O in the cytoplasm. Ribonucleoside-diphosphate reductase (ADP) (glutaredoxin), no gene assigned.
- ATP + DADP → ADP + DATP in the cytoplasm. Nucleoside-diphosphate kinase (ATP:dADP) (EC 2.7.4.6), no gene assigned.
- GDP + Glutaredoxin (reduced) → DGDP + Glutaredoxin (oxidized) + H2O in the cytoplasm. Ribonucleoside-diphosphate reductase (GDP) (glutaredoxin), no gene assigned.
- ATP + DGDP → ADP + DGTP in the cytoplasm. Nucleoside-diphosphate kinase (ATP:dGDP) (EC 2.7.4.6), no gene assigned.
- DGTP + H2O → Deoxyguanosine + Inorganic triphosphate in the cytoplasm. Nucleoside triphosphate tripolyhydrolase (EC 3.1.5.1), no gene assigned.
- Deoxyguanosine + Phosphate ⇌ 2-Deoxy-D-ribose 1-phosphate + Guanine in the cytoplasm. Purine-nucleoside phosphorylase (Deoxyguanosine) (EC 2.4.2.4, 2.4.2.1), no gene assigned.
- Guanine + H2O + H+ → Ammonium + Xanthine in the cytoplasm. Guanine deaminase (EC 3.5.4.3), no gene assigned.
- Phosphate + Xanthosine ⇌ Alpha-D-Ribose 1-phosphate + Xanthine in the cytoplasm. Purine-nucleoside phosphorylase (Xanthosine) (EC 2.4.2.1, 2.4.2.-), no gene assigned.
- H2O + Nicotinamide adenine dinucleotide + Xanthine → H+ + Nicotinamide adenine dinucleotide - reduced + Urate in the cytoplasm. Xanthine dehydrogenase (EC 1.17.1.4), no gene assigned.
- Glutaredoxin (reduced) + UDP → DUDP + Glutaredoxin (oxidized) + H2O in the cytoplasm. Ribonucleoside-diphosphate reductase (UDP) (glutaredoxin), no gene assigned.
- ATP + DAMP → ADP + DADP in the cytoplasm. Deoxyadenylate kinase (EC 2.7.4.13, 2.7.4.11, 2.7.4.3), no gene assigned.
- ATP + Thymidine → ADP + DTMP + H+ in the cytoplasm. Thymidine kinase (ATP:thymidine) (EC 2.7.1.145, 2.7.1.21), no gene assigned.
- ATP + UMP → ADP + UDP in the cytoplasm. UMP kinase (EC 2.7.4.4, 2.7.4.22, 2.7.4.14), no gene assigned.
- AMP + GTP → ADP + GDP in the cytoplasm. Adentylate kinase (GTP) (EC 2.7.4.10, 2.7.4.4), no gene assigned.
- 2 ATP + H+ → P1,P4-Bis(5'-adenosyl) tetraphosphate + Diphosphate in the cytoplasm. Ap4A synthetase (EC 2.7.7), no gene assigned.
- Cytosine + H2O + H+ → Ammonium + Uracil in the cytoplasm. Cytosine deaminase (EC 3.5.4.1), no gene assigned.
- ATP + DGMP → ADP + DGDP in the cytoplasm. Deoxyguanylate kinase (dGMP:ATP) (EC 2.7.4.13, 2.7.4.8, 2.7.4.12), no gene assigned.
- ATP + GDP → ADP + GTP in the cytoplasm. Nucleoside-diphosphate kinase (ATP:GDP) (EC 2.7.4.6), no gene assigned.
- ATP + UDP → ADP + UTP in the cytoplasm. Nucleoside-diphosphate kinase (ATP:UDP) (EC 2.7.4.6), no gene assigned.
- GDP + Reduced thioredoxin → DGDP + H2O + Oxidized thioredoxin in the cytoplasm. Ribonucleoside-diphosphate reductase (GDP) (EC 1.17.4.1), no gene assigned.
- AMP + ATP → 2 ADP in the cytoplasm. Adenylate kinase (EC 2.7.4.3), no gene assigned.
- AMP + ITP → ADP + IDP in the cytoplasm. Adentylate kinase (ITP), no gene assigned.
- ATP + CMP → ADP + CDP in the cytoplasm. Cytidylate kinase (CMP) (EC 2.7.4.25, 2.7.4.14), no gene assigned.
- ATP + CDP → ADP + CTP in the cytoplasm. Nucleoside-diphosphate kinase (ATP:CDP) (EC 2.7.4.6), no gene assigned.
- CDP + Reduced thioredoxin → DCDP + H2O + Oxidized thioredoxin in the cytoplasm. Ribonucleoside-diphosphate reductase (CDP) (EC 1.17.4.1), no gene assigned.
- ATP + DCDP → ADP + DCTP in the cytoplasm. Nucleoside-diphosphate kinase (ATP:dCDP) (EC 2.7.4.6), no gene assigned.
- CDP + Glutaredoxin (reduced) → DCDP + Glutaredoxin (oxidized) + H2O in the cytoplasm. Ribonucleoside-diphosphate reductase (CDP) (glutaredoxin), no gene assigned.
- ATP + DCMP → ADP + DCDP in the cytoplasm. Cytidylate kinase (dCMP) (EC 2.7.4.13, 2.7.4.25, 2.7.4.14), no gene assigned.
- 5,6-dihydrouracil + Nicotinamide adenine dinucleotide → H+ + Nicotinamide adenine dinucleotide - reduced + Uracil in the cytoplasm. Dihydrouracil dehydrogenase (NAD) (EC 1.3.1.1), no gene assigned.
- ADP + Reduced thioredoxin → DADP + H2O + Oxidized thioredoxin in the cytoplasm. Ribonucleoside-diphosphate reductase (ADP) (EC 1.17.4.1), no gene assigned.
- Reduced thioredoxin + UDP → DUDP + H2O + Oxidized thioredoxin in the cytoplasm. Ribonucleoside-diphosphate reductase (UDP) (EC 1.17.4.1), no gene assigned.
- GTP → 3',5'-Cyclic GMP + Diphosphate in the cytoplasm. Guanylate cyclase (EC 4.6.1.1, 4.6.1.2), encoded by AEWR_090480 or AEWR_111150.
- 3',5'-Cyclic GMP + H2O → GMP + H+ in the cytoplasm. 3',5'-cyclic-nucleotide phosphodiesterase (EC 3.1.4.17, 3.1.4.35), encoded by AEWR_030020.
- ATP + GMP → ADP + GDP in the cytoplasm. Guanylate kinase (GMP:ATP) (EC 2.7.4.8), no gene assigned.
- H2O + Xanthosine 5'-phosphate → Phosphate + Xanthosine in the cytoplasm. 5'-nucleotidase (XMP) (EC 3.1.3.5), no gene assigned.

Subsystem: Nucleotide Salvage Pathway